Phenylalanine metabolism in Escherichia coli MS 200 1
Subsystem of AGORA2 Escherichia coli MS 200 1, a genome-scale metabolic model of Escherichia coli MS 200 1, version 2.01. It holds 20 reactions and 27 genes.

1. 3-deoxy-D-arabino-heptulosonate 7-phosphate synthetase, EC 4.1.2.15
   D-Erythrose 4-phosphate + Water + Phosphoenolpyruvate => 2-Dehydro-3-deoxy-D-arabino-heptonate 7-phosphate + hydrogenphosphate  (cytosol)
   Genes: unknown gene and (HMPREF9553_RS06065 or HMPREF9553_RS20655 or HMPREF9553_RS07265 or HMPREF9553_RS09020) and unknown gene
   MetaNetX MNXR1486

2. 3-dehydroquinate synthase, EC 4.2.3.4
   2-Dehydro-3-deoxy-D-arabino-heptonate 7-phosphate => 3-Dehydroquinate + hydrogenphosphate  (cytosol)
   Genes: HMPREF9553_RS09965 or WP_000439850.1
   MetaNetX MNXR1594

3. 3-dehydroquinate dehydratase, irreversible, EC 4.2.1.10
   3-Dehydroquinate => 3-Dehydroshikimate + Water  (cytosol)
   Genes: HMPREF9553_RS08955
   MetaNetX MNXR55233

4. shikimate dehydrogenase, EC 1.1.1.25
   3-Dehydroshikimate + proton + Nicotinamide adenine dinucleotide phosphate - reduced <=> Nicotinamide adenine dinucleotide phosphate + Shikimate  (cytosol)
   Genes: HMPREF9553_RS21825 or HMPREF9553_RS08950 or WP_000451224.1 or WP_000383456.1
   MetaNetX MNXR55917

5. shikimate:NAD+ 3-oxidoreductase
   Nicotinamide adenine dinucleotide + Shikimate <=> 3-Dehydroshikimate + proton + Nicotinamide adenine dinucleotide - reduced  (cytosol)
   Genes: WP_000383456.1

6. shikimate kinase, EC 2.7.1.71
   ATP + Shikimate => ADP + proton + Shikimate 5-phosphate  (cytosol)
   Genes: 749550.3.2984_1.peg
   MetaNetX MNXR4842

7. 3-phosphoshikimate 1-carboxyvinyltransferase, EC 2.5.1.19
   Phosphoenolpyruvate + Shikimate 5-phosphate <=> 5-O-(1-Carboxyvinyl)-3-phosphoshikimate + hydrogenphosphate  (cytosol)
   Genes: 749550.3.2118_6.peg
   MetaNetX MNXR4464

8. chorismate synthase, EC 4.2.3.5
   5-O-(1-Carboxyvinyl)-3-phosphoshikimate => chorismate + hydrogenphosphate  (cytosol)
   Genes: 749550.3.2872.peg
   MetaNetX MNXR1160

9. chorismate mutase, EC 5.4.99.5
   chorismate => Prephenate  (cytosol)
   Genes: 749550.3.3556_10_23.peg or 749550.3.3557_10_13.peg or 749550.3.4718_10.peg
   MetaNetX MNXR1159

10. L-arogenate aminotransferase
   L-Arogenate + 2-Oxoglutarate <=> L-glutamate + Prephenate  (cytosol)
   Genes: HMPREF9553_RS18805 or WP_001309772.1

11. Phenylalanine Transaminase, EC 2.6.1.1, 2.6.1.42, 2.6.1.5, 2.6.1.57, 2.6.1.58, 2.6.1.9
   2-Oxoglutarate + L-phenylalanine <=> L-glutamate + keto-phenylpyruvate  (cytosol)
   Genes: 749550.3.1457_16.peg or 749550.3.2095_16_21.peg or 749550.3.2095_16_21.peg or 749550.3.2288_21.peg or 749550.3.236_20.peg or 749550.3.299_21.peg
   Rhea 25155; KEGG R00694; MetaNetX MNXR102631

12. Phenylpyruvate:Oxygen Oxidoreductase (Hydroxylating, Decarboxylating), EC 1.13.11.27
   O2 + keto-phenylpyruvate => 2-Hydroxyphenylacetate + Carbon dioxide  (cytosol)
   Genes: HMPREF9553_RS08350 or HMPREF9553_RS08350
   Rhea 31110; KEGG R01372; MetaNetX MNXR103126

13. L-arogenate:2-oxoglutarate aminotransferase, EC 2.6.1.57
   L-Arogenate + Oxaloacetate <=> L-aspartate + Prephenate  (cytosol)
   Genes: 749550.3.1457_16.peg or 749550.3.2095_16_21.peg or 749550.3.2095_16_21.peg or 749550.3.2288_21.peg or 749550.3.236_20.peg or 749550.3.299_21.peg
   MetaNetX MNXR8691

14. prephenate dehydratase, EC 4.2.1.51
   proton + Prephenate => Carbon dioxide + Water + keto-phenylpyruvate  (cytosol)
   Genes: 749550.3.3557_10_13.peg
   MetaNetX MNXR4404

15. L-quinate:NADP+ 3-oxidoreductase
   Nicotinamide adenine dinucleotide phosphate + Quinate <=> 3-Dehydroquinate + proton + Nicotinamide adenine dinucleotide phosphate - reduced  (cytosol)
   Genes: WP_000383456.1

16. Quinate:NAD+ 5-oxidoreductase
   Nicotinamide adenine dinucleotide + Quinate <=> 3-Dehydroquinate + proton + Nicotinamide adenine dinucleotide - reduced  (cytosol)
   Genes: WP_000383456.1

17. Phenylacetate Coenzyme A Ligase, EC 6.2.1.30
   ATP + Coenzyme A + phenylacetate => AMP + phenylacetyl-CoA(4-) + Diphosphate  (cytosol)
   Rhea 20959; KEGG R02539; MetaNetX MNXR102315

18. predicted multicomponent oxygenase/reductase subunit for phenylacetic acid degradation, EC 1.14.13.149
   Water + O2 + phenylacetyl-CoA(4-) => cis-dihydrodiol derivative of phenylacetyl-CoA  (cytosol)

19. Beta-ketoadipyl-CoA thiolase, EC 2.3.1.16
   Coenzyme A + cis-dihydrodiol derivative of phenylacetyl-CoA + Water => Acetyl-CoA + 3-hydroxyadipyl-CoA  (cytosol)

20. L-Phenylalanine Carboxy-Lyase, EC 4.1.1.28, 4.1.1.53
   proton + L-phenylalanine => Carbon dioxide + 2-phenylethanamine  (cytosol)
   Genes: HMPREF9553_RS10490 or WP_001005579.1
   Rhea 19720; KEGG R00699; MetaNetX MNXR102650

Genes: 749550.3.3556_10_23.peg, 749550.3.3557_10_13.peg, 749550.3.4718_10.peg, 749550.3.2872.peg, HMPREF9553_RS06065, HMPREF9553_RS20655, HMPREF9553_RS07265, HMPREF9553_RS09020, HMPREF9553_RS09965, WP_000439850.1, HMPREF9553_RS08955, HMPREF9553_RS18805, WP_001309772.1, 749550.3.1457_16.peg, 749550.3.2095_16_21.peg, 749550.3.2288_21.peg, 749550.3.236_20.peg, 749550.3.299_21.peg, HMPREF9553_RS10490, WP_001005579.1, HMPREF9553_RS08350, 749550.3.2118_6.peg, WP_000383456.1, HMPREF9553_RS21825, HMPREF9553_RS08950, WP_000451224.1, 749550.3.2984_1.peg